CL_bin_17_pep (JianfengLiu1/Biohydrogen_GEMs_iMeta): Central Metabolism
Organism: an organism or community that the file does not name
3 reactions and 1 gene.
The model file names no subsystems; reactions are grouped by the subsystem or pathway that their identifiers have in BiGG, VMH, KEGG or MetaCyc, so a group may be only a fragment of its pathway.

1. Isobutyryl-CoA mutase (IBTMr), EC 5.4.99.13
   Butanoyl-CoA <-> Isobutyryl-CoA  (cytosol)

2. 3-oxoacid CoA-transferase (Succinyl-CoA: acetoacetate) (OCOAT1), EC 2.8.3.5
   Acetoacetate + Succinyl-CoA <-> Acetoacetyl-CoA + Succinate  (cytosol)
   Genes: CL_bin_17_GM000607

3. Vinylacetyl-CoA Delta-isomerase (VACOAI), EC 5.3.3.3
   Vinylacetyl-CoA <-> Crotonoyl-CoA  (cytosol)